523796.83 (emmamglass/PATHGENN): Pyrimidine metabolism
Organism: Staphylococcus aureus subsp. aureus ST398
70 reactions and 55 genes.
The model file names no subsystems; reactions are grouped by the subsystem or pathway that their identifiers have in BiGG, VMH, KEGG or MetaCyc, so a group may be only a fragment of its pathway.
The model names genes by KEGG entries, such as skl:C7J89_10895. These are probably homologs, not this organism's own genes.

1. 2',3'-Cyclic UMP 3'-nucleotidohydrolase (rxn19341_c), EC 3.1.4.16
   2',3'-Cyclic UMP + H2O <=> 3'-UMP + H+  (cytosol)
   Genes: skl:C7J89_10895 or sud:ST398NM01_0159 or smus:C7J88_06165

2. 3'-nucleotidase (3'-UMP) (rxn17767_c), EC 3.1.3.6
   H2O + 3'-UMP => Uridine + Phosphate  (cytosol)
   Genes: skl:C7J89_10895 or sud:ST398NM01_0159 or smus:C7J88_06165

3. ITP:uridine 5'-phosphotransferase (rxn00715_c), EC 2.7.1.48
   ITP + Uridine <=> H+ + IDP + UMP  (cytosol)
   Genes: sau:SA1439 or brr:C1N80_08300

4. ITP:cytidine 5'-phosphotransferase (rxn00707_c), EC 2.7.1.48
   ITP + Cytidine <=> CMP + H+ + IDP  (cytosol)
   Genes: sau:SA1439 or brr:C1N80_08300

5. Rxnqt-4150 (rxn31059_c), EC 3.1.3.5
   H2O + UMP => Phosphate + Uridine  (cytosol)
   Genes: chry:CEY12_02505 or smus:C7J88_06165 or sdp:NCTC12225_02140

6. dUTP:uridine 5'-phosphotransferase (rxn01679_c), EC 2.7.1.48
   Uridine + dUTP <=> H+ + UMP + dUDP  (cytosol)
   Genes: sau:SA1439 or brr:C1N80_08300

7. Ump Kinase (rxn32095_c), EC 2.7.4.14, 2.7.4.22, 2.7.4.4
   ATP + H+ + UMP <=> ADP + UDP  (cytosol)
   Genes: sud:ST398NM01_1476 or sau:SA1101

8. dGTP:uridine 5'-phosphotransferase (rxn01370_c), EC 2.7.1.48
   dGTP + Uridine <=> H+ + UMP + dGDP  (cytosol)
   Genes: sau:SA1439 or brr:C1N80_08300

9. GTP:uridine 5'-phosphotransferase (rxn38833_c), EC 2.7.1.48
   GTP + Uridine <=> GDP + H+ + UMP  (cytosol)
   Genes: sau:SA1439 or brr:C1N80_08300

10. UTP:uridine 5'-phosphotransferase (rxn00712_c), EC 2.7.1.48
   UTP + Uridine <=> UDP + H+ + UMP  (cytosol)
   Genes: sau:SA1439 or brr:C1N80_08300

11. dCTP:uridine 5'-phosphotransferase (rxn01674_c), EC 2.7.1.48
   Uridine + dCTP <=> H+ + UMP + dCDP  (cytosol)
   Genes: sau:SA1439 or brr:C1N80_08300

12. dTTP:uridine 5'-phosphotransferase (rxn01516_c), EC 2.7.1.48
   Uridine + TTP <=> H+ + UMP + dTDP  (cytosol)
   Genes: sau:SA1439 or brr:C1N80_08300

13. ATP:uridine 5'-phosphotransferase (rxn38831_c), EC 2.7.1.48
   ATP + Uridine <=> ADP + H+ + UMP  (cytosol)
   Genes: sau:SA1439 or brr:C1N80_08300

14. dATP:uridine 5'-phosphotransferase (rxn01129_c), EC 2.7.1.48
   dATP + Uridine <=> H+ + UMP + dADP  (cytosol)
   Genes: sau:SA1439 or brr:C1N80_08300

15. dATP:cytidine 5'-phosphotransferase (rxn01128_c), EC 2.7.1.48
   dATP + Cytidine <=> CMP + H+ + dADP  (cytosol)
   Genes: sau:SA1439 or brr:C1N80_08300

16. Dtdp Phosphotransferase (rxn32898_c), EC 2.7.4.6
   dTDP + ATP <=> TTP + ADP  (cytosol)
   Genes: sau:SA1301

17. dTTP:cytidine 5'-phosphotransferase (rxn01515_c), EC 2.7.1.48
   TTP + Cytidine <=> CMP + H+ + dTDP  (cytosol)
   Genes: sau:SA1439 or brr:C1N80_08300

18. Thymidylate Kinase (rxn33672_c), EC 2.7.4.12, 2.7.4.13, 2.7.4.9
   ATP + H+ + dTMP <=> ADP + dTDP  (cytosol)
   Genes: sau:SA0440

19. 2'-Deoxycytidine diphosphate:oxidized-thioredoxin 2'-oxidoreductase (rxn30430_c), EC 1.17.4.1
   CDP + trdrd <=> dCDP + H2O + trdox  (cytosol)
   Genes: sam:MW0693 or sau:SA0687 or pzi:CWO85_01355

20. Dcdp Phosphotransferase (rxn32308_c), EC 2.7.4.6
   ATP + dCDP <=> dCTP + ADP  (cytosol)
   Genes: sau:SA1301

21. dCTP:cytidine 5'-phosphotransferase (rxn01705_c), EC 2.7.1.48
   dCTP + Cytidine <=> CMP + H+ + dCDP  (cytosol)
   Genes: sau:SA1439 or brr:C1N80_08300

22. Cytidylate Kinase (rxn28376_c), EC 2.7.4.14, 2.7.4.25
   ATP + H+ + dCMP <=> ADP + dCDP  (cytosol)
   Genes: sud:ST398NM01_1476

23. 2'-Deoxyuridine 5'-diphosphate:oxidized-thioredoxin (rxn30431_c), EC 1.17.4.1
   UDP + trdrd <=> dUDP + trdox + H2O  (cytosol)
   Genes: sam:MW0693 or sau:SA0687 or pzi:CWO85_01355

24. Dudp Phosphotransferase (rxn33340_c), EC 2.7.4.6
   ATP + dUDP <=> ADP + dUTP  (cytosol)
   Genes: sau:SA1301

25. Dutp Pyrophosphatase (rxn32257_c), EC 3.6.1.19, 3.6.1.23
   dUTP + H2O => dUMP + PPi + 2 H+  (cytosol)
   Genes: sala:ESZ53_13140 or sud:ST398NM01_1147 or suq:HMPREF0772_11679

26. 5'-Nucleotidase (Dump) (rxn29956_c), EC 3.1.3.5
   H2O + dUMP => Deoxyuridine + Phosphate  (cytosol)
   Genes: chry:CEY12_02505 or msq:BKP64_14525 or smus:C7J88_06165 or sdp:NCTC12225_02140

27. deoxyuridine:orthophosphate 2-deoxy-D-ribosyltransferase (rxn01799_c), EC 2.4.2.1, 2.4.2.23, 2.4.2.3
   Phosphate + Deoxyuridine <=> Uracil + deoxyribose-1-phosphate  (cytosol)
   Genes: sux:SAEMRSA15_20440 or sau:SA1940 or sau:SA0131

28. UMP diphosphorylase (rxn29942_c), EC 2.4.2.9
   Uracil + PRPP => UMP + PPi + H+  (cytosol)
   Genes: sau:SA1914 or sau:SA1041

29. 5-ribosyluracil 5-phosphate synthetase (rxn30752_c), EC 3.2.-.-, 4.2.1.70
   Uracil + ribose-5-phosphate <=> Pseudouridine 5'-phosphate + H2O  (cytosol)
   Genes: sau:SA0301

30. ATP:pseudouridine 5'-phosphotransferase (rxn02375_c), EC 2.7.1.83
   Pseudouridine + ATP <=> ADP + H+ + Pseudouridine 5'-phosphate  (cytosol)
   Genes: sam:MW0288

31. Uridine:Phosphate Alpha-D-Ribosyltransferase (rxn01366_c), EC 2.4.2.2, 2.4.2.3
   Phosphate + Uridine <=> Uracil + Ribose 1-phosphate  (cytosol)
   Genes: sux:SAEMRSA15_20440

32. Cytidine:orthophosphate alpha-D-ribosyltransferase (rxn01648_c), EC 2.4.2.2
   Cytosine + Ribose 1-phosphate => Phosphate + Cytidine  (cytosol)
   Genes: sux:SAEMRSA15_20440

33. UTP:cytidine 5'-phosphotransferase (rxn00368_c), EC 2.7.1.48
   UTP + Cytidine <=> UDP + CMP + H+  (cytosol)
   Genes: sau:SA1439 or brr:C1N80_08300

34. dUTP:cytidine 5'-phosphotransferase (rxn01706_c), EC 2.7.1.48
   dUTP + Cytidine <=> CMP + H+ + dUDP  (cytosol)
   Genes: sau:SA1439 or brr:C1N80_08300

35. ATP:dUMP phosphotransferase (rxn30447_c), EC 2.7.4.4, 2.7.4.9
   ATP + H+ + dUMP <=> ADP + dUDP  (cytosol)
   Genes: sau:SA0440

36. dGTP:cytidine 5'-phosphotransferase (rxn01510_c), EC 2.7.1.48
   dGTP + Cytidine <=> CMP + H+ + dGDP  (cytosol)
   Genes: sau:SA1439 or brr:C1N80_08300

37. ATP:cytidine 5'-phosphotransferase (rxn00365_c), EC 2.7.1.-, 2.7.1.213, 2.7.1.48
   ATP + Cytidine <=> ADP + CMP + H+  (cytosol)
   Genes: sau:SA1439 or brr:C1N80_08300

38. GTP:cytidine 5'-phosphotransferase (rxn00369_c), EC 2.7.1.-, 2.7.1.48
   GTP + Cytidine <=> GDP + CMP + H+  (cytosol)
   Genes: sau:SA1439 or brr:C1N80_08300

39. Cytidine Deaminase (rxn33463_c), EC 3.5.4.5
   H2O + H+ + Cytidine <=> NH3 + Uridine  (cytosol)
   Genes: sar:SAR1645

40. Thymidine:Phosphate Deoxy-Alpha-D-Ribosyltransferase (rxn01146_c), EC 2.4.2.2, 2.4.2.4
   Phosphate + Thymidine <=> deoxyribose-1-phosphate + Thymine  (cytosol)
   Genes: sux:SAEMRSA15_20440

41. 5-Methylcytosine aminohydrolase (rxn01025_c), EC 3.5.4.1
   5-Methylcytosine + H2O + H+ <=> Thymine + NH3  (cytosol)
   Genes: sfa:Sfla_2548

42. ATP:deoxyuridine 5'-phosphotransferase (rxn01518_c), EC 2.7.1.21
   ATP + Deoxyuridine <=> ADP + H+ + dUMP  (cytosol)
   Genes: sam:MW2043

43. Dcmp Aminohydrolase (rxn31917_c), EC 3.5.4.12
   H2O + H+ + dCMP <=> NH3 + dUMP  (cytosol)
   Genes: sug:SAPIG1654

44. 5,10-Methylenetetrahydrofolate:dUMP C-methyltransferase (rxn32556_c), EC 2.1.1.45
   5-10-Methylenetetrahydrofolate + dUMP => dTMP + Dihydrofolate  (cytosol)
   Genes: sug:SAPIG1428

45. 5'-nucleotidase (dTMP) (rxn29955_c), EC 3.1.3.35, 3.1.3.5
   dTMP + H2O => Thymidine + Phosphate  (cytosol)
   Genes: chry:CEY12_02505 or msq:BKP64_14525 or smus:C7J88_06165 or sdp:NCTC12225_02140

46. ATP:thymidine 5'-phosphotransferase (rxn01143_c), EC 2.7.1.21
   Thymidine + ATP <=> dTMP + ADP + H+  (cytosol)
   Genes: sam:MW2043

47. Deoxycytidine aminohydrolase (rxn01800_c), EC 3.5.4.14, 3.5.4.5
   H2O + H+ + Deoxycytidine <=> NH3 + Deoxyuridine  (cytosol)
   Genes: sar:SAR1645

48. Thioredoxin Reductase (Nadph) (rxn32758_c), EC 1.6.4.5, 1.8.1.9
   NADPH + H+ + trdox <=> NADP + trdrd  (cytosol)
   Genes: sud:ST398NM01_0840 or kyr:CVV65_01460 or tnr:Thena_0898 or myn:MyAD_13165 or fpf:DCC35_03125 or msal:DSM43276_02439 or sphz:E3D81_00260 or sug:SAPIG1478 or elm:ELI_0642 or rpa:RPA3954

49. 2',3'-Cyclic CMP 3'-nucleotidohydrolase (rxn19340_c), EC 3.1.4.16
   2',3'-Cyclic CMP + H2O <=> 3'-CMP + H+  (cytosol)
   Genes: skl:C7J89_10895 or sud:ST398NM01_0159 or smus:C7J88_06165

50. 3'-nucleotidase (3'-cMP) (rxn17766_c), EC 3.1.3.6
   H2O + 3'-CMP => Cytidine + Phosphate  (cytosol)
   Genes: skl:C7J89_10895 or sud:ST398NM01_0159 or smus:C7J88_06165

51. Cytidine-5'-Monophosphate Phosphohydrolase (rxn32982_c), EC 3.1.3.5, 3.1.3.91
   H2O + CMP => Phosphate + Cytidine  (cytosol)
   Genes: chry:CEY12_02505 or smus:C7J88_06165 or sdp:NCTC12225_02140

52. CARBPSYN-RXN (rxn38060_c), EC 6.3.5.5
   H2O + 2 ATP + L-Glutamine + H2CO3 => 2 ADP + Phosphate + L-Glutamate + 2 H+ + Carbamoylphosphate  (cytosol)
   Genes: aarg:Aargi30884_09510 or haxi:HAALTHF_04080n or sud:ST398NM01_1200 or sug:SAPIG1199

53. ASPCARBTRANS-RXN (rxn35448_c), EC 2.1.3.2
   L-Aspartate + Carbamoylphosphate => Phosphate + H+ + N-Carbamoyl-L-aspartate  (cytosol)
   Genes: sau:SA1043

54. Dihydroorotase (rxn35449_c), EC 3.5.2.3
   N-Carbamoyl-L-aspartate + H+ <=> S-Dihydroorotate + H2O  (cytosol)
   Genes: sud:ST398NM01_1198

55. Dihydroorotate Dehydrogenase (Ambiguous) (rxn38082_c), EC 1.3.3.1, 1.3.98.1
   O2 + S-Dihydroorotate => H2O2 + Orotate  (cytosol)
   Genes: sud:ST398NM01_2639

56. OPRT (rxn38243_c), EC 2.4.2.10
   PPi + H+ + Orotidylic acid <=> Orotate + PRPP  (cytosol)
   Genes: sau:SA1048

57. (S)-Dihydroorotate:Nad+ Oxidoreductase (rxn01361_c), EC 1.3.1.14, 1.3.3.2
   NAD + S-Dihydroorotate <=> NADH + H+ + Orotate  (cytosol)
   Genes: metz:METMT2_1214

58. ATP:UDP phosphotransferase (rxn33550_c), EC 2.7.4.6
   ATP + UDP <=> ADP + UTP  (cytosol)
   Genes: sau:SA1301

59. CTP synthase (rxn33242_c), EC 6.3.4.2
   H2O + ATP + L-Glutamine + UTP => ADP + Phosphate + L-Glutamate + CTP + 2 H+  (cytosol)
   Genes: sau:SA1929 or hhm:BN341_18130

60. ATP:CDP phosphotransferase (rxn32981_c), EC 2.7.4.6
   ATP + CDP <=> ADP + CTP  (cytosol)
   Genes: sau:SA1301

61. Utp:Ammonia Ligase (Adp-Forming) (rxn32058_c), EC 6.3.4.2
   ATP + NH3 + UTP => ADP + Phosphate + CTP + 2 H+  (cytosol)
   Genes: sau:SA1929 or hhm:BN341_18130

62. Atp:2'-Deoxy-5-Hydroxymethylcytidine-5'-Diphosphate Phosphotransferase (rxn00107_c), EC 2.7.4.6
   2'-Deoxy-5-hydroxymethylcytidine-5'-diphosphate + ATP <=> 2'-Deoxy-5-hydroxymethylcytidine-5'-triphosphate + ADP  (cytosol)
   Genes: sau:SA1301

63. 3-Hydroxypropionate:Nadp+ Oxidoreductase (rxn16149_c), EC 1.1.1.-, 1.1.1.298
   Hydracrylic acid + NADP <=> 3-Oxopropanoate + NADPH + H+  (cytosol)
   Genes: asl:Aeqsu_1106

64. Cytidylate Kinase (rxn27766_c), EC 2.7.4.14, 2.7.4.25
   ATP + CMP + H+ <=> ADP + CDP  (cytosol)
   Genes: sud:ST398NM01_1476

65. ODCase (rxn38244_c), EC 4.1.1.23
   Orotidylic acid + H+ => CO2 + UMP  (cytosol)
   Genes: sud:ST398NM01_1201

66. Cytosine aminohydrolase (rxn00717_c), EC 3.5.4.1
   Cytosine + H2O + H+ => NH3 + Uracil  (cytosol)
   Genes: sfa:Sfla_2548

67. (Z)-3-ureidoacrylate-peracid amidohydrolase (rxn16794_c), EC 3.5.1.-, 3.5.1.110
   (2Z)-3-(carbamoylamino)prop-2-eneperoxoic acid + H2O <=> (2Z)-3-aminoprop-2-eneperoxoic acid + H+ + Carbamate  (cytosol)
   Genes: rhz:RHPLAN_63510

68. Ureidoacrylate Amidohydrolase (rxn16826_c), EC 3.5.1.110
   (2Z)-3-(carbamoylamino)prop-2-enoate + H2O => (2Z)-3-aminoprop-2-enoate + H+ + Carbamate  (cytosol)
   Genes: rhz:RHPLAN_63510

69. 5'-Nucleotidase (Dcmp) (rxn29952_c), EC 3.1.3.-, 3.1.3.5
   dCMP + H2O => Deoxycytidine + Phosphate  (cytosol)
   Genes: chry:CEY12_02505 or msq:BKP64_14525 or smus:C7J88_06165 or sdp:NCTC12225_02140

70. ATP:deoxycitidine 5'-phosphotransferase (rxn01220_c), EC 2.7.1.145, 2.7.1.74
   ATP + Deoxycytidine <=> ADP + H+ + dCMP  (cytosol)
   Genes: sud:ST398NM01_0631

Genes: sala:ESZ53_13140, sud:ST398NM01_1147, suq:HMPREF0772_11679, sam:MW0693, sau:SA0687, pzi:CWO85_01355, sud:ST398NM01_0840, kyr:CVV65_01460, tnr:Thena_0898, myn:MyAD_13165, fpf:DCC35_03125, msal:DSM43276_02439, sphz:E3D81_00260, sug:SAPIG1478, elm:ELI_0642, rpa:RPA3954, skl:C7J89_10895, sud:ST398NM01_0159, smus:C7J88_06165, sau:SA1914, sau:SA1041, chry:CEY12_02505, msq:BKP64_14525, sdp:NCTC12225_02140, sau:SA0301, sud:ST398NM01_1198, aarg:Aargi30884_09510, haxi:HAALTHF_04080n, sud:ST398NM01_1200, sug:SAPIG1199, sau:SA1301, asl:Aeqsu_1106, sud:ST398NM01_1476, sau:SA1101, sud:ST398NM01_1201, sau:SA1048, sau:SA1439, brr:C1N80_08300, sau:SA1043, sam:MW0288, sfa:Sfla_2548, sux:SAEMRSA15_20440, sau:SA1940, sau:SA0131, sud:ST398NM01_0631, sug:SAPIG1654, rhz:RHPLAN_63510, sud:ST398NM01_2639, sau:SA1929, hhm:BN341_18130, sau:SA0440, sam:MW2043, sug:SAPIG1428, sar:SAR1645, metz:METMT2_1214